Path2Models BMID000000141701: Cysteine and methionine metabolism
Organism: Rickettsia massiliae str. AZT80
8 reactions and 7 genes.
The model assigns no subsystems; reactions are grouped by the KEGG pathway of their KEGG reaction, so a group may be only a fragment of its pathway. Arrows are two-way because the pipeline did not curate directions.

1. ATP:L-aspartate 4-phosphotransferase (MNXR861_i), EC 2.7.2.4
   ATP + L-aspartate(1-) <-> 4-phosphonato-L-aspartic acid(2-) + ADP  (intracellular)
   Genes: RMB_02090

2. L-Aspartate-4-semialdehyde:NADP+ oxidoreductase (phosphorylating) (MNXR832_i), EC 1.2.1.11
   H(+) + 4-phosphonato-L-aspartic acid(2-) + NADPH <-> L-aspartate 4-semialdehyde + NADP(+) + phosphate  (intracellular)
   Genes: RMB_05945

3. ATP:L-methionine S-adenosyltransferase (MNXR3487_i), EC 2.5.1.6
   H2O + ATP + L-methionine zwitterion <-> diphosphate(3-) + S-adenosyl-L-methionine + phosphate  (intracellular)
   Genes: RMB_01890 or RMB_01895

4. S-Adenosyl-L-methionine:DNA (cytosine-5-)-methyltransferase (MNXR59724_i), EC 2.1.1.37
   H(+) + a DNA 5-methylcytosine + S-adenosyl-L-homocysteine <-> DNA-Cytosines + S-adenosyl-L-methionine  (intracellular)
   Genes: RMB_00090 or RMB_00095

5. L-cysteate:2-oxoglutarate aminotransferase (MNXR31786_i), EC 2.6.1.1
   2-oxoglutarate + L-cysteate(1-) <-> 3-sulfonatopyruvate(2-) + L-glutamate  (intracellular)
   Genes: RMB_00560

6. 3-sulfino-L-alanine:2-oxoglutarate aminotransferase (MNXR54915_i), EC 2.6.1.-, 2.6.1.1
   2-oxoglutarate + 3-sulfino-L-alanine <-> 3-sulfinyl-pyruvate + L-glutamate  (intracellular)
   Genes: RMB_00560

7. L-Cysteine:2-oxoglutarate aminotransferase (MNXR30967_i), EC 2.6.1.1, 2.6.1.3
   2-oxoglutarate + L-cysteine zwitterion <-> 3-mercaptopyruvate + L-glutamate  (intracellular)
   Genes: RMB_00560

8. L-cysteine:2-oxoglutarate aminotransferase (MNXR1357_i), EC 2.6.1.1
   2-oxoglutarate + L-cysteine zwitterion <-> 3-mercaptopyruvate + glutamate(1-)  (intracellular)
   Genes: RMB_00560

Genes: RMB_02090, RMB_05945, RMB_01890, RMB_01895, RMB_00090, RMB_00095, RMB_00560